Reactions with no subsystem in Ligilactobacillus agilis (part 2 of 2)
Subsystem of Lactobacillus agilis strain UMNLA5 (Tjmoutinho/Lactobacillus), a genome-scale metabolic model of Ligilactobacillus agilis. It holds 273 reactions and 207 genes.

139. thiomorpholine-3-carboxylate:NADP+ 5,6-oxidoreductase, EC 1.5.1.25
   NADP + Thiomorpholine 3-carboxylate <=> NADPH + H+ + 3,4-Dehydrothiomorpholine-3-carboxylate  (cytosol)
   Genes: 1601_._10_._peg_._2228

140. thiomorpholine-3-carboxylate:NAD+ 5,6-oxidoreductase, EC 1.5.1.25
   NAD + Thiomorpholine 3-carboxylate <=> NADH + H+ + 3,4-Dehydrothiomorpholine-3-carboxylate  (cytosol)
   Genes: 1601_._10_._peg_._2228

141. quinone reductase, EC 1.6.5.2, 1.6.5.3
   NADH + H+ + 2-Demethylmenaquinone 8 => NAD + 2-Demethylmenaquinol 8  (cytosol)
   Genes: 1601_._10_._peg_._1788 or 1601_._10_._peg_._1898 or 1601_._10_._peg_._2073

142. rxn03185, EC 2.4.99.8
   CMP-N-acetylneuraminate + GD1a <=> CMP + H+ + GT1b  (cytosol)
   Genes: 1601_._10_._peg_._1579

143. rxn02687, EC 1.1.1.379, 1.2.1.-
   NAD + (R)-Mandelate <=> NADH + H+ + Benzoylformate  (cytosol)
   Genes: 1601_._10_._peg_._1567

144. ATP:sedoheptulose 1-phosphotransferase, EC 2.7.1.3
   ATP + Volemulose <=> ADP + Sedoheptulose 1-phosphate  (cytosol)
   Genes: 1601_._10_._peg_._1749

145. reduced-riboflavin:NAD+ oxidoreductase, EC 1.5.1.30, 1.5.1.41
   NADH + 2 H+ + Riboflavin <=> NAD + Reduced riboflavin  (cytosol)
   Genes: 1601_._10_._peg_._1576

146. 2-Acetolactate carboxy-lyase, EC 4.1.1.5
   H+ + ALCTT => CO2 + ACTN  (cytosol)
   Genes: 1601_._10_._peg_._567

147. NAD kinase (dTTP), EC 2.7.1.23
   NAD + TTP <=> NADP + H+ + dTDP  (cytosol)
   Genes: 1601_._10_._peg_._232

148. methionyl aminopeptidase
   H2O + gly-pro-L => Glycine + L-Proline  (cytosol)
   Genes: 1601_._10_._peg_._1938 or 1601_._10_._peg_._1572

149. lactate oxidation, EC 1.1.2.3
   L-Lactate + Ubiquinone-8 => Pyruvate + Ubiquinol-8  (cytosol)
   Genes: 1601_._10_._peg_._1919 or 1601_._10_._peg_._67

150. 2-Acetolactate pyruvate-lyase (carboxylating), EC 2.2.1.6
   TPP + ALCTT <=> Pyruvate + 2-Hydroxyethyl-ThPP  (cytosol)
   Genes: 1601_._10_._peg_._566

151. isopentadecanoyl-Diacylglycerol kinase, EC 2.7.1.107
   ATP + 1,2-Diisopentadecanoyl-sn-glycerol <=> ADP + 1,2-diisopentadecanoyl-sn-glycerol 3-phosphate  (cytosol)
   Genes: 1601_._10_._peg_._969

152. isopentadecanoyl-phosphatidate cytidylyltransferase, EC 2.7.7.41
   CTP + 1,2-diisopentadecanoyl-sn-glycerol 3-phosphate <=> PPi + H+ + CDP-1,2-diisopentadecanoylglycerol  (cytosol)
   Genes: 1601_._10_._peg_._631

153. isopentadecanoyl-CDPdiacylglycerol:sn-glycerol-3-phosphate 3-phosphatidyltransferase, EC 2.7.8.5
   Glycerol-3-phosphate + CDP-1,2-diisopentadecanoylglycerol <=> CMP + Diisopentadecanoylphosphatidylglycerophosphate  (cytosol)
   Genes: 1601_._10_._peg_._2097

154. Biuret amidohydrolase, EC 3.5.1.84
   H2O + H+ + Biuret <=> CO2 + NH3 + Urea  (cytosol)
   Genes: 1601_._10_._peg_._1023 or 1601_._10_._peg_._2220

155. diacylglycerol kinase (n-C18:1), EC 2.7.1.107
   ATP + 1,2-Diacyl-sn-glycerol dioctadec-11-enoyl <=> ADP + 1,2-dioctadec-11-enoyl-sn-glycerol 3-phosphate  (cytosol)
   Genes: 1601_._10_._peg_._969

156. CDP-diacylglycerol synthetase (n-C18:1), EC 2.7.7.41
   CTP + 1,2-dioctadec-11-enoyl-sn-glycerol 3-phosphate <=> PPi + H+ + CDP-1,2-dioctadec-11-enoylglycerol  (cytosol)
   Genes: 1601_._10_._peg_._631

157. Phosphatidylglycerol synthase (n-C18:1), EC 2.7.8.5
   Glycerol-3-phosphate + CDP-1,2-dioctadec-11-enoylglycerol <=> CMP + Phosphatidylglycerophosphate dioctadec-11-enoyl  (cytosol)
   Genes: 1601_._10_._peg_._2097

158. diacylglycerol kinase (n-C16:0), EC 2.7.1.107
   ATP + 1,2-Diacyl-sn-glycerol dihexadecanoyl <=> ADP + 1,2-dihexadecanoyl-sn-glycerol 3-phosphate  (cytosol)
   Genes: 1601_._10_._peg_._969

159. CDP-diacylglycerol synthetase (n-C16:0), EC 2.7.7.41
   CTP + 1,2-dihexadecanoyl-sn-glycerol 3-phosphate <=> PPi + H+ + CDP-1,2-dihexadecanoylglycerol  (cytosol)
   Genes: 1601_._10_._peg_._631

160. Phosphatidylglycerol synthase (n-C16:0), EC 2.7.8.5
   Glycerol-3-phosphate + CDP-1,2-dihexadecanoylglycerol <=> CMP + Phosphatidylglycerophosphate dihexadecanoyl  (cytosol)
   Genes: 1601_._10_._peg_._2097

161. isopentadecanoyl-lipoteichoic acid synthesis (n=24), unlinked, D-alanine substituted
   24 ATP + 24 D-Alanine + Isopentadecanoyllipoteichoic acid (n=24), linked, unsubstituted => 24 PPi + 24 AMP + 48 H+ + Isopentadecanoyllipoteichoic acid (n=24), linked, D-alanine substituted  (cytosol)
   Genes: 1601_._10_._peg_._2088

162. 14-methyl-trans-pentadec-2-enoyl-ACP:NAD+ oxidoreductase (A-specific), EC 1.3.1.0
   NADH + H+ + 14-methyl-trans-pentadec-2-enoyl-ACP => NAD + 14-methyl-pentadecanoyl-ACP  (cytosol)
   Genes: 1601_._10_._peg_._574

163. Undecaprenyl-diphospho-N-acetylmuramoyl-(N-acetylglucosamine)-, EC 6.3.1.2
   ATP + NH3 + Undecaprenyl-diphospho-N-acetylmuramoyl-(N-acetylglucosamine)-L-alanyl-D-glutamyl-L-lysyl-D-alanyl-D-alanine => ADP + Phosphate + H+ + Undecaprenyl-diphospho-N-acetylmuramoyl-(N-acetylglucosamine)-L-alanyl-D-glutaminyl-L-lysyl-D-alanyl-D-alanine  (cytosol)
   Genes: 1601_._10_._peg_._1292

164. 10-methyl-trans-undec-2-enoyl-ACP:NAD+ oxidoreductase (A-specific), EC 1.3.1.0
   NADH + H+ + 10-methyl-trans-undec-2-enoyl-ACP => NAD + 10-methyl-undecanoyl-ACP  (cytosol)
   Genes: 1601_._10_._peg_._574

165. 10-methyl-undecanoyl-ACP:malonyl-[acyl-carrier-protein] C-acyltransferase (decarboxylating), EC 2.3.1.0
   Malonyl-acyl-carrierprotein- + 10-methyl-undecanoyl-ACP => CO2 + ACP + 12-methyl-3-oxo-tridecanoyl-ACP  (cytosol)
   Genes: (1601_._10_._peg_._584 or 1601_._10_._peg_._693) and 1601_._10_._peg_._580

166. 6-methyl-trans-hept-2-enoyl-ACP:NAD+ oxidoreductase (A-specific), EC 1.3.1.0
   NADH + H+ + 6-methyl-trans-hept-2-enoyl-ACP => NAD + 6-methyl-heptanoyl-ACP  (cytosol)
   Genes: 1601_._10_._peg_._574

167. 6-methyl-heptanoyl-ACP:malonyl-[acyl-carrier-protein] C-acyltransferase (decarboxylating), EC 2.3.1.0
   Malonyl-acyl-carrierprotein- + 6-methyl-heptanoyl-ACP => CO2 + ACP + 8-methyl-3-oxo-nonanoyl-ACP  (cytosol)
   Genes: (1601_._10_._peg_._584 or 1601_._10_._peg_._693) and 1601_._10_._peg_._580

168. guanylate kinase (GMP:dATP)
   H+ + dATP + GMP <=> GDP + dADP  (cytosol)
   Genes: 1601_._10_._peg_._1290

169. rxn03282, EC 1.1.1.1
   NAD + 5beta-Cholestane-3alpha,7alpha,26-triol <=> NADH + H+ + 3alpha,7alpha-Dihydroxy-5beta-cholestan-26-al  (cytosol)
   Genes: 1601_._10_._peg_._1002 or 1601_._10_._peg_._27 or 1601_._10_._peg_._290

170. Isomaltose 6-alpha-D-glucanohydrolase, EC 3.2.1.10
   H2O + Brachiose => 2 D-Glucose  (cytosol)
   Genes: 1601_._10_._peg_._316

171. RNA transcription
   => RNA transcription  (cytosol)
   Genes: 1601_._10_._peg_._123 and 1601_._10_._peg_._1273 and 1601_._10_._peg_._1491 and 1601_._10_._peg_._1976 and 1601_._10_._peg_._2009 and 1601_._10_._peg_._2010 and 1601_._10_._peg_._637 and 1601_._10_._peg_._731 and 1601_._10_._peg_._732

172. N-Methylhexanamide amidohydrolase, EC 3.5.1.39
   H2O + N-Methylhexanamide <=> Methanamine + Hexanoate  (cytosol)
   Genes: 1601_._10_._peg_._2096

173. alpha-D-Hexose 1-phosphate 1,6-phosphomutase, EC 5.4.2.2
   alpha-D-Hexose 1-phosphate <=> alpha-D-Hexose 6-phosphate  (cytosol)
   Genes: 1601_._10_._peg_._318

174. Acetyl-CoA:maltose O-acetyltransferase, EC 2.3.1.79
   Acetyl-CoA + Maltose => CoA + Acetyl-maltose  (cytosol)
   Genes: 1601_._10_._peg_._382

175. isotetradecanoyl-lipoteichoic acid synthesis (n=24), unlinked, D-alanine substituted
   24 ATP + 24 D-Alanine + Isotetradecanoyllipoteichoic acid (n=24), linked, unsubstituted => 24 PPi + 24 AMP + 48 H+ + Isotetradecanoyllipoteichoic acid (n=24), linked, D-alanine substituted  (cytosol)
   Genes: 1601_._10_._peg_._2088

176. aminopeptidase, EC 3.4.13.18
   H2O + Ala-Leu => L-Alanine + L-Leucine  (cytosol)
   Genes: 1601_._10_._peg_._1938 or 1601_._10_._peg_._1572

177. Secondary_alcohol:NAD+ oxidoreductase, EC 1.1.1.1
   NAD + Secondary alcohol <=> NADH + H+ + Ketone  (cytosol)
   Genes: 1601_._10_._peg_._1002 or 1601_._10_._peg_._27 or 1601_._10_._peg_._290

178. Protein biosynthesis
   => Protein biosynthesis  (cytosol)
   Genes: (1601_._10_._peg_._1304 or 1601_._10_._peg_._281) and 1601_._10_._peg_._1038 and 1601_._10_._peg_._1222 and 1601_._10_._peg_._1224 and 1601_._10_._peg_._1225 and 1601_._10_._peg_._1235 and 1601_._10_._peg_._124 and 1601_._10_._peg_._1250 and 1601_._10_._peg_._1264 and 1601_._10_._peg_._1268 and 1601_._10_._peg_._1279 and 1601_._10_._peg_._1286 and 1601_._10_._peg_._13 and 1601_._10_._peg_._131 and 1601_._10_._peg_._133 and 1601_._10_._peg_._1384 and 1601_._10_._peg_._1385 and 1601_._10_._peg_._1493 and 1601_._10_._peg_._1494 and 1601_._10_._peg_._1550 and 1601_._10_._peg_._1551 and 1601_._10_._peg_._1568 and 1601_._10_._peg_._1570 and 1601_._10_._peg_._1590 and 1601_._10_._peg_._1825 and 1601_._10_._peg_._1836 and 1601_._10_._peg_._1837 and 1601_._10_._peg_._1906 and 1601_._10_._peg_._1912 and 1601_._10_._peg_._1966 and 1601_._10_._peg_._1967 and 1601_._10_._peg_._1975 and 1601_._10_._peg_._1977 and 1601_._10_._peg_._1978 and 1601_._10_._peg_._1979 and 1601_._10_._peg_._1984 and 1601_._10_._peg_._1985 and 1601_._10_._peg_._1986 and 1601_._10_._peg_._1987 and 1601_._10_._peg_._1988 and 1601_._10_._peg_._1989 and 1601_._10_._peg_._1990 and 1601_._10_._peg_._1991 and 1601_._10_._peg_._1992 and 1601_._10_._peg_._1993 and 1601_._10_._peg_._1994 and 1601_._10_._peg_._1995 and 1601_._10_._peg_._1996 and 1601_._10_._peg_._1997 and 1601_._10_._peg_._1998 and 1601_._10_._peg_._1999 and 1601_._10_._peg_._2000 and 1601_._10_._peg_._2001 and 1601_._10_._peg_._2002 and 1601_._10_._peg_._2003 and 1601_._10_._peg_._2006 and 1601_._10_._peg_._2007 and 1601_._10_._peg_._2273 and 1601_._10_._peg_._285 and 1601_._10_._peg_._286 and 1601_._10_._peg_._356 and 1601_._10_._peg_._357 and 1601_._10_._peg_._358 and 1601_._10_._peg_._393 and 1601_._10_._peg_._396 and 1601_._10_._peg_._443 and 1601_._10_._peg_._449 and 1601_._10_._peg_._49 and 1601_._10_._peg_._570 and 1601_._10_._peg_._593 and 1601_._10_._peg_._659 and 1601_._10_._peg_._722 and 1601_._10_._peg_._85 and 1601_._10_._peg_._852 and 1601_._10_._peg_._973

179. glycerol-3-phosphate dehydrogenase (menaquinone-8), EC 1.1.99.5
   Glycerol-3-phosphate + Menaquinone 8 => Glycerone-phosphate + Menaquinol 8  (cytosol)
   Genes: 1601_._10_._peg_._1794 or 1601_._10_._peg_._1800

180. isohexadecanoyl-Diacylglycerol kinase, EC 2.7.1.107
   ATP + 1,2-Diisohexadecanoyl-sn-glycerol <=> ADP + 1,2-diisohexadecanoyl-sn-glycerol 3-phosphate  (cytosol)
   Genes: 1601_._10_._peg_._969

181. isohexadecanoyl-phosphatidate cytidylyltransferase, EC 2.7.7.41
   CTP + 1,2-diisohexadecanoyl-sn-glycerol 3-phosphate <=> PPi + H+ + CDP-1,2-diisohexadecanoylglycerol  (cytosol)
   Genes: 1601_._10_._peg_._631

182. isohexadecanoyl-CDPdiacylglycerol:sn-glycerol-3-phosphate 3-phosphatidyltransferase, EC 2.7.8.5
   Glycerol-3-phosphate + CDP-1,2-diisohexadecanoylglycerol <=> CMP + Diisohexadecanoylphosphatidylglycerophosphate  (cytosol)
   Genes: 1601_._10_._peg_._2097

183. palmitoyl-lipoteichoic acid synthesis (n=24), unlinked, D-alanine substituted
   24 ATP + 24 D-Alanine + Palmitoyllipoteichoic acid (n=24), linked, unsubstituted => 24 PPi + 24 AMP + 48 H+ + Palmitoyllipoteichoic acid (n=24), linked, D-alanine substituted  (cytosol)
   Genes: 1601_._10_._peg_._2088

184. diacylglycerol kinase (n-C18:0), EC 2.7.1.107
   ATP + 1,2-Diacyl-sn-glycerol dioctadecanoyl <=> ADP + 1,2-dioctadecanoyl-sn-glycerol 3-phosphate  (cytosol)
   Genes: 1601_._10_._peg_._969

185. CDP-diacylglycerol synthetase (n-C18:0), EC 2.7.7.41
   CTP + 1,2-dioctadecanoyl-sn-glycerol 3-phosphate <=> PPi + H+ + CDP-1,2-dioctadecanoylglycerol  (cytosol)
   Genes: 1601_._10_._peg_._631

186. Phosphatidylglycerol synthase (n-C18:0), EC 2.7.8.5
   Glycerol-3-phosphate + CDP-1,2-dioctadecanoylglycerol <=> CMP + Phosphatidylglycerophosphate dioctadecanoyl  (cytosol)
   Genes: 1601_._10_._peg_._2097

187. phosphatidylglycerol phosphate phosphatase (n-C18:0), EC 3.1.3.27
   H2O + Phosphatidylglycerophosphate dioctadecanoyl => Phosphate + H+ + Phosphatidylglycerol dioctadecanoyl  (cytosol)

188. stearoyl-cardiolipin synthase
   2 Phosphatidylglycerol dioctadecanoyl => Glycerol + Stearoylcardiolipin (B. subtilis)  (cytosol)

189. Phosphatidylserine syntase (n-C18:0), EC 2.7.8.8
   L-Serine + CDP-1,2-dioctadecanoylglycerol => CMP + 2 H+ + phosphatidylserine dioctadecanoyl  (cytosol)

190. Phosphatidylserine decarboxylase (n-C18:0), EC 4.1.1.65
   2 H+ + phosphatidylserine dioctadecanoyl => CO2 + phosphatidylethanolamine dioctadecanoyl  (cytosol)

191. isohexadecanoyl-lipoteichoic acid synthesis (n=24), unlinked, D-alanine substituted
   24 ATP + 24 D-Alanine + Isohexadecanoyllipoteichoic acid (n=24), linked, unsubstituted => 24 PPi + 24 AMP + 48 H+ + Isohexadecanoyllipoteichoic acid (n=24), linked, D-alanine substituted  (cytosol)
   Genes: 1601_._10_._peg_._2088

192. Maltodextrin glucosidase (dextrin)
   5 H2O + Dextrin => 6 D-Glucose  (cytosol)
   Genes: 1601_._10_._peg_._316

193. UDPglucosamine 4-epimerase, EC 5.1.3.16
   UDP-glucosamine <=> UDP-galactosamine  (cytosol)
   Genes: 1601_._10_._peg_._1345 or 1601_._10_._peg_._474

194. Arbutin 6-phosphate glucohydrolase, EC 3.2.1.86
   H2O + Arbutin-6P <=> D-glucose-6-phosphate + Quinol  (cytosol)
   Genes: 1601_._10_._peg_._1007 or 1601_._10_._peg_._278 or 1601_._10_._peg_._279 or 1601_._10_._peg_._916

195. 6-phospho-beta-glucosidase
   H2O + Salicin-6P => D-glucose-6-phosphate + Saligenin  (cytosol)
   Genes: 1601_._10_._peg_._1007 or 1601_._10_._peg_._278 or 1601_._10_._peg_._279 or 1601_._10_._peg_._916

196. ATP:erythritol 4-phosphotransferase, EC 2.7.1.27
   ATP + Phycite <=> ADP + D-Erythritol 4-phosphate  (cytosol)
   Genes: 1601_._10_._peg_._1793 or 1601_._10_._peg_._1798 or 1601_._10_._peg_._1799

197. 3-Oxooctodecanoyl-ACP:malonyl-[acyl-carrier-protein] C-acyltransferase (decarboxylating), EC 2.3.1.0
   hexadecanoyl-acp + Malonyl-acyl-carrierprotein- => CO2 + ACP + 3-Oxooctodecanoyl-ACP  (cytosol)
   Genes: (1601_._10_._peg_._584 or 1601_._10_._peg_._693) and 1601_._10_._peg_._580

198. rxn04132
   H2O + 5-Hydroxyisourate => CO2 + H+ + (R)-Allantoin  (cytosol)

199. L-Lactate dehydrogenase (menaquinone), EC 1.1.2.3
   L-Lactate + Menaquinone 8 => Pyruvate + Menaquinol 8  (cytosol)
   Genes: 1601_._10_._peg_._1919 or 1601_._10_._peg_._67

200. ATP:viomycin O-phosphotransferase, EC 2.7.1.103
   ATP + Viomycin <=> ADP + H+ + O-Phosphoviomycin  (cytosol)
   Genes: 1601_._10_._peg_._969

201. anteisopentadecanoyl-Diacylglycerol kinase, EC 2.7.1.107
   ATP + 1,2-Dianteisopentadecanoyl-sn-glycerol <=> ADP + 1,2-dianteisopentadecanoyl-sn-glycerol 3-phosphate  (cytosol)
   Genes: 1601_._10_._peg_._969

202. anteisopentadecanoyl-phosphatidate cytidylyltransferase, EC 2.7.7.41
   CTP + 1,2-dianteisopentadecanoyl-sn-glycerol 3-phosphate <=> PPi + H+ + CDP-1,2-dianteisopentadecanoylglycerol  (cytosol)
   Genes: 1601_._10_._peg_._631

203. anteisopentadecanoyl-CDPdiacylglycerol:sn-glycerol-3-phosphate 3-phosphatidyltransferase, EC 2.7.8.5
   Glycerol-3-phosphate + CDP-1,2-dianteisopentadecanoylglycerol <=> CMP + Dianteisopentadecanoylphosphatidylglycerophosphate  (cytosol)
   Genes: 1601_._10_._peg_._2097

204. anteisopentadecanoyl-lipoteichoic acid synthesis (n=24), unlinked, D-alanine substituted
   24 ATP + 24 D-Alanine + Anteisopentadecanoyllipoteichoic acid (n=24), linked, unsubstituted => 24 PPi + 24 AMP + 47 H+ + Anteisopentadecanoyllipoteichoic acid (n=24), linked, D-alanine substituted  (cytosol)
   Genes: 1601_._10_._peg_._2088

205. ATP:protein-L-histidine N(pi)-phosphotransferase, EC 2.7.13.1
   ATP + Protein histidine <=> ADP + H+ + Protein N-pros-phosphohistidine  (cytosol)
   Genes: 1601_._10_._peg_._46 or 1601_._10_._peg_._788 or 1601_._10_._peg_._827

206. rxn06750, EC 2.4.99.8
   CMP-N-acetylneuraminate + GM2 <=> CMP + H+ + GD2  (cytosol)
   Genes: 1601_._10_._peg_._1579

207. 4-methyl-trans-pent-2-enoyl-ACP:NAD+ oxidoreductase (A-specific), EC 1.3.1.0
   NADH + H+ + 4-methyl-trans-pent-2-enoyl-ACP => NAD + 4-methyl-pentanoyl-ACP  (cytosol)
   Genes: 1601_._10_._peg_._574

208. 4-methyl-pentanoyl-ACP:malonyl-[acyl-carrier-protein] C-acyltransferase (decarboxylating), EC 2.3.1.0
   Malonyl-acyl-carrierprotein- + 4-methyl-pentanoyl-ACP => CO2 + ACP + 6-methyl-3-oxo-heptanoyl-ACP  (cytosol)
   Genes: (1601_._10_._peg_._584 or 1601_._10_._peg_._693) and 1601_._10_._peg_._580

209. 12-methyl-trans-tridec-2-enoyl-ACP:NAD+ oxidoreductase (A-specific), EC 1.3.1.0
   NADH + H+ + 12-methyl-trans-tridec-2-enoyl-ACP => NAD + 12-methyl-tridecanoyl-ACP  (cytosol)
   Genes: 1601_._10_._peg_._574

210. 12-methyl-tridecanoyl-ACP:malonyl-[acyl-carrier-protein] C-acyltransferase (decarboxylating), EC 2.3.1.0
   Malonyl-acyl-carrierprotein- + 12-methyl-tridecanoyl-ACP => CO2 + ACP + 14-methyl-3-oxo-pentadecanoyl-ACP  (cytosol)
   Genes: (1601_._10_._peg_._584 or 1601_._10_._peg_._693) and 1601_._10_._peg_._580

211. [Protein]-L-serine epimerase, EC 5.1.1.16
   Protein serine <=> [Protein]-D-serine  (cytosol)
   Genes: 1601_._10_._peg_._1869

212. ADP:D-ribose-5-phosphate adenylyltransferase, EC 2.7.7.35
   ADP + ribose-5-phosphate <=> Phosphate + ADPribose  (cytosol)
   Genes: 1601_._10_._peg_._1146 or 1601_._10_._peg_._251

213. CMP-N-acetylneuraminate:alpha-N-acetylneuraminyl-2,3-beta-D-galactoside alpha-2,8-N-acetylneuraminyltransferase, EC 2.4.99.8
   CMP-N-acetylneuraminate + alpha-N-Acetylneuraminyl-2,3-beta-D-galactosyl-R <=> CMP + H+ + alpha-N-Acetylneuraminyl-2,8-alpha-N-acetylneuraminyl-2,3-beta-D- galactosyl-R  (cytosol)
   Genes: 1601_._10_._peg_._1579

214. Lysolecithin 2,3-acylmutase, EC 5.4.1.1
   3-Lysolecithin <=> 2-Lysolecithin  (cytosol)
   Genes: 1601_._10_._peg_._420 or 1601_._10_._peg_._475 or 1601_._10_._peg_._880

215. Dihydrolipoamide:NAD+ oxidoreductase, EC 1.8.1.4
   NAD + Dihydrolipoamide <=> NADH + H+ + Lipoamide  (cytosol)
   Genes: 1601_._10_._peg_._768

216. diacylglycerol kinase (n-C12:0), EC 2.7.1.107
   ATP + 1,2-Diacyl-sn-glycerol didodecanoyl <=> ADP + 1,2-didodecanoyl-sn-glycerol 3-phosphate  (cytosol)
   Genes: 1601_._10_._peg_._969

217. CDP-diacylglycerol synthetase (n-C12:0), EC 2.7.7.41
   CTP + 1,2-didodecanoyl-sn-glycerol 3-phosphate <=> PPi + H+ + CDP-1,2-didodecanoylglycerol  (cytosol)
   Genes: 1601_._10_._peg_._631

218. Phosphatidylglycerol synthase (n-C12:0), EC 2.7.8.5
   Glycerol-3-phosphate + CDP-1,2-didodecanoylglycerol <=> CMP + Phosphatidylglycerophosphate didodecanoyl  (cytosol)
   Genes: 1601_._10_._peg_._2097

219. 6-phospho-beta-D-glucosyl-(1->4)-D-glucose 6-phosphoglucohydrolase, EC 3.2.1.86
   H2O + cellobiose 6-phoshate => D-Glucose + D-glucose-6-phosphate  (cytosol)
   Genes: (1601_._10_._peg_._1007 or 1601_._10_._peg_._278 or 1601_._10_._peg_._279 or 1601_._10_._peg_._916) or (1601_._10_._peg_._1007 or 1601_._10_._peg_._278 or 1601_._10_._peg_._279 or 1601_._10_._peg_._916)

220. 8-methyl-trans-non-2-enoyl-ACP:NAD+ oxidoreductase (A-specific), EC 1.3.1.0
   NADH + H+ + 8-methyl-trans-non-2-enoyl-ACP => NAD + 8-methyl-nonanoyl-ACP  (cytosol)
   Genes: 1601_._10_._peg_._574

221. 8-methyl-nonanoyl-ACP:malonyl-[acyl-carrier-protein] C-acyltransferase (decarboxylating), EC 2.3.1.0
   Malonyl-acyl-carrierprotein- + 8-methyl-nonanoyl-ACP => CO2 + ACP + 10-methyl-3-oxo-undecanoyl-ACP  (cytosol)
   Genes: (1601_._10_._peg_._584 or 1601_._10_._peg_._693) and 1601_._10_._peg_._580

222. Undecaprenyl-diphospho-N-acetylmuramoyl-(N-acetylglucosamine)-, EC 6.3.1.2
   ATP + NH3 + Undecaprenyl-diphospho-N-acetylmuramoyl--N-acetylglucosamine-L-ala-D-glu-meso-2-6-diaminopimeloyl-D-ala-D-ala => ADP + Phosphate + H+ + Undecaprenyl-diphospho-N-acetylmuramoyl-(N-acetylglucosamine)-L-alanyl-D-glutaminyl-meso-2,6-diaminopimeloyl-D-alanyl-D-alanine  (cytosol)
   Genes: 1601_._10_._peg_._1292

223. CDP-glycerol:poly(glycerophosphate) glycerophosphotransferase, EC 2.7.8.12
   45 CDPglycerol + N-Acetyl-beta-D-mannosaminyl-1,4-N-acetyl-D- glucosaminyldiphosphoundecaprenol <=> 45 CMP + 45 H+ + Prenol-45n teichoic acid  (cytosol)
   Genes: 1601_._10_._peg_._1381

224. D-alanine-poly(phosphoribitol) ligase, EC 6.1.1.13
   45 ATP + 45 D-Alanine + Prenol-45n teichoic acid => 45 PPi + 45 AMP + 90 H+ + Prenol-45n teichoic acid-alanine substituted  (cytosol)
   Genes: 1601_._10_._peg_._2088 and 1601_._10_._peg_._2090 and 1601_._10_._peg_._2091

225. Poly(glycerol-phosphate) alpha-glucosyltransferase, EC 2.4.1.52
   45 UDP-glucose + Prenol-45n teichoic acid => 45 UDP + Prenol-45n teichoic acid-glucose substituted  (cytosol)

226. adenylate kinase (Inorganic triphosphate)
   AMP + Triphosphate <=> ADP + PPi  (cytosol)
   Genes: 1601_._10_._peg_._1981

227. rxn04133
   H2O + 5-Hydroxyisourate => CO2 + H+ + Allantoin  (cytosol)

228. hydrogen peroxide reductase (thioredoxin), EC 1.11.1.-
   H2O2 + trdrd => 2 H2O + trdox  (cytosol)
   Genes: Thioredoxin or Thioredoxin

229. trans-Octodec-2-enoyl-ACP:NAD+ oxidoreductase (A-specific), EC 1.3.1.0
   NADH + H+ + trans-Octodec-2-enoyl-ACP => NAD + Octodecanoyl-ACP  (cytosol)
   Genes: 1601_._10_._peg_._574

230. isotetradecanoyl-Diacylglycerol kinase, EC 2.7.1.107
   ATP + 1,2-Diisotetradecanoyl-sn-glycerol <=> ADP + 1,2-diisotetradecanoyl-sn-glycerol 3-phosphate  (cytosol)
   Genes: 1601_._10_._peg_._969

231. isotetradecanoyl-phosphatidate cytidylyltransferase, EC 2.7.7.41
   CTP + 1,2-diisotetradecanoyl-sn-glycerol 3-phosphate <=> PPi + H+ + CDP-1,2-diisotetradecanoylglycerol  (cytosol)
   Genes: 1601_._10_._peg_._631

232. isotetradecanoyl-CDPdiacylglycerol:sn-glycerol-3-phosphate 3-phosphatidyltransferase, EC 2.7.8.5
   Glycerol-3-phosphate + CDP-1,2-diisotetradecanoylglycerol <=> CMP + Diisotetradecanoylphosphatidylglycerophosphate  (cytosol)
   Genes: 1601_._10_._peg_._2097

233. rxn06759, EC 2.4.99.8
   CMP-N-acetylneuraminate + GM1 <=> CMP + H+ + GD1b  (cytosol)
   Genes: 1601_._10_._peg_._1579

234. diacylglycerol kinase (n-C14:0), EC 2.7.1.107
   ATP + 1,2-Diacyl-sn-glycerol ditetradecanoyl <=> ADP + 1,2-ditetradecanoyl-sn-glycerol 3-phosphate  (cytosol)
   Genes: 1601_._10_._peg_._969

235. CDP-diacylglycerol synthetase (n-C14:0), EC 2.7.7.41
   CTP + 1,2-ditetradecanoyl-sn-glycerol 3-phosphate <=> PPi + H+ + CDP-1,2-ditetradecanoylglycerol  (cytosol)
   Genes: 1601_._10_._peg_._631

236. Phosphatidylglycerol synthase (n-C14:0), EC 2.7.8.5
   Glycerol-3-phosphate + CDP-1,2-ditetradecanoylglycerol <=> CMP + Phosphatidylglycerophosphate ditetradecanoyl  (cytosol)
   Genes: 1601_._10_._peg_._2097

237. 2-dehydropantoate formaldehyde-lyase (3-methyl-2-oxobutanoate-forming), EC 2.1.2.11, 4.1.2.12
   2-Dehydropantoate <=> Formaldehyde + 3-Methyl-2-oxobutanoate  (cytosol)
   Genes: 1601_._10_._peg_._847

238. formaldehyde:NAD+ oxidoreductase (mycothiol-formylating), EC 1.2.1.-, 1.2.1.66
   NAD + Formaldehyde + Mycothiol <=> NADH + H+ + S-Formylmycothiol  (cytosol)
   Genes: 1601_._10_._peg_._1567

239. diacylglycerol kinase (n-C16:1), EC 2.7.1.107
   ATP + 1,2-Diacyl-sn-glycerol dihexadec-9-enoyl <=> ADP + 1,2-dihexadec-9-enoyl-sn-glycerol 3-phosphate  (cytosol)
   Genes: 1601_._10_._peg_._969

240. CDP-diacylglycerol synthetase (n-C16:1), EC 2.7.7.41
   CTP + 1,2-dihexadec-9-enoyl-sn-glycerol 3-phosphate <=> PPi + H+ + CDP-1,2-dihexadec-9-enoylglycerol  (cytosol)
   Genes: 1601_._10_._peg_._631

241. Phosphatidylglycerol synthase (n-C16:1), EC 2.7.8.5
   Glycerol-3-phosphate + CDP-1,2-dihexadec-9-enoylglycerol <=> CMP + Phosphatidylglycerophosphate dihexadec-9-enoyl  (cytosol)
   Genes: 1601_._10_._peg_._2097

242. anteisoheptadecanoyl-UDP-glucosyltransferase (monoglucosyl)
   UDP-glucose + 1,2-Dianteisoheptadecanoyl-sn-glycerol => UDP + Monoglucosyl-1,2 dianteisoheptadecanoylglycerol  (cytosol)

243. anteisoheptadecanoyl-UDP-glucosyltransferase (diglucosyl)
   UDP-glucose + Monoglucosyl-1,2 dianteisoheptadecanoylglycerol => UDP + Diglucosyl-1,2 dianteisoheptadecanoylglycerol  (cytosol)

244. anteisoheptadecanoyl-lipoteichoic acid synthesis (n=24), linked, unsubstituted, EC 2.7.8.12
   24 CDPglycerol + Diglucosyl-1,2 dianteisoheptadecanoylglycerol => 24 CMP + 24 H+ + Anteisoheptadecanoyllipoteichoic acid (n=24), linked, unsubstituted  (cytosol)

245. anteisoheptadecanoyl-lipoteichoic acid synthesis (n=24), unlinked, D-alanine substituted
   24 ATP + 24 D-Alanine + Anteisoheptadecanoyllipoteichoic acid (n=24), linked, unsubstituted => 24 PPi + 24 AMP + 48 H+ + Anteisoheptadecanoyllipoteichoic acid (n=24), linked, D-alanine substituted  (cytosol)
   Genes: 1601_._10_._peg_._2088

246. anteisoheptadecanoyl-lipoteichoic acid synthesis (n=24), linked, glucose substituted, EC 2.4.1.52
   24 UDP-glucose + Anteisoheptadecanoyllipoteichoic acid (n=24), linked, unsubstituted => 24 UDP + Anteisoheptadecanoyllipoteichoic acid (n=24), linked, glucose substituted  (cytosol)

247. anteisoheptadecanoyl-lipoteichoic acid synthesis (n=24), linked, N-acetylglucosamine substituted, EC 2.7.8.-
   24 UDP-N-acetylglucosamine + Anteisoheptadecanoyllipoteichoic acid (n=24), linked, unsubstituted => 24 UDP + Anteisoheptadecanoyllipoteichoic acid (n=24), linked, N-acetyl-D-glucosamine  (cytosol)

248. stearoyl-UDP-glucosyltransferase (monoglucosyl)
   UDP-glucose + 1,2-Diacyl-sn-glycerol dioctadecanoyl => UDP + Monoglucosyl-1,2 distearoylglycerol  (cytosol)

249. stearoyl-UDP-glucosyltransferase (diglucosyl)
   UDP-glucose + Monoglucosyl-1,2 distearoylglycerol => UDP + Diglucosyl-1,2 distearoylglycerol  (cytosol)

250. stearoyl-lipoteichoic acid synthesis (n=24), linked, unsubstituted, EC 2.7.8.12
   24 CDPglycerol + Diglucosyl-1,2 distearoylglycerol => 24 CMP + 24 H+ + Stearoyllipoteichoic acid (n=24), linked, unsubstituted  (cytosol)

251. stearoyl-lipoteichoic acid synthesis (n=24), unlinked, D-alanine substituted
   24 ATP + 24 D-Alanine + Stearoyllipoteichoic acid (n=24), linked, unsubstituted => 24 PPi + 24 AMP + 48 H+ + Stearoyllipoteichoic acid (n=24), linked, D-alanine substituted  (cytosol)
   Genes: 1601_._10_._peg_._2088

252. stearoyl-lipoteichoic acid synthesis (n=24), linked, N-acetylglucosamine substituted, EC 2.7.8.-
   24 UDP-N-acetylglucosamine + Stearoyllipoteichoic acid (n=24), linked, unsubstituted => 24 UDP + Stearoyllipoteichoic acid (n=24), linked, N-acetyl-D-glucosamine  (cytosol)

253. stearoyl-lipoteichoic acid synthesis (n=24), linked, glucose substituted, EC 2.4.1.52
   24 UDP-glucose + Stearoyllipoteichoic acid (n=24), linked, unsubstituted => 24 UDP + Stearoyllipoteichoic acid (n=24), linked, glucose substituted  (cytosol)

254. Adenosine 3',5'-bisphosphate 3'-phosphohydrolase, EC 3.1.3.7
   H2O + Adenosine 3-5-bisphosphate => Phosphate + AMP  (cytosol)

255. 2-octaprenylphenol hydroxylase
   O2 + 2 2-Octaprenylphenol => 2 2-Octaprenyl-6-hydroxyphenol  (cytosol)

256. TECA4S
   H2O + 30 UDP-glucose + 30 UDP-N-acetyl-D-galactosamine => 30 UDP + 30 H+ + 30 UMP + tcam  (cytosol)

257. trans-hexaprenyltranstransferase, EC 2.5.1.-, 2.5.1.30
   Isopentenyldiphosphate + all-trans-Hexaprenyl diphosphate => PPi + H+ + all-trans-Heptaprenyl diphosphate  (cytosol)

258. rxn12008, EC 2.5.1.-
   Isopentenyldiphosphate + all-trans-Heptaprenyl diphosphate => PPi + H+ + Farnesylfarnesylgeraniol  (cytosol)

259. 2-octaprenyl-6-methoxyphenol hydroxylase
   O2 + 2-Octaprenyl-6-methoxyphenol => H2O + 2-Octaprenyl-6-methoxy-1,4-benzoquinone  (cytosol)

260. isoheptadecanoyl-UDP-glucosyltransferase (monoglucosyl)
   UDP-glucose + 1,2-Diisoheptadecanoyl-sn-glycerol => UDP + Monoglucosyl-1,2 diisoheptadecanoylglycerol  (cytosol)

261. isoheptadecanoyl-UDP-glucosyltransferase (diglucosyl)
   UDP-glucose + Monoglucosyl-1,2 diisoheptadecanoylglycerol => UDP + Diglucosyl-1,2 diisoheptadecanoylglycerol  (cytosol)

262. isoheptadecanoyl-lipoteichoic acid synthesis (n=24), linked, unsubstituted, EC 2.7.8.12
   24 CDPglycerol + Diglucosyl-1,2 diisoheptadecanoylglycerol => 24 CMP + 24 H+ + Isoheptadecanoyllipoteichoic acid (n=24), linked, unsubstituted  (cytosol)

263. isoheptadecanoyl-lipoteichoic acid synthesis (n=24), unlinked, D-alanine substituted
   24 ATP + 24 D-Alanine + Isoheptadecanoyllipoteichoic acid (n=24), linked, unsubstituted => 24 PPi + 24 AMP + 48 H+ + Isoheptadecanoyllipoteichoic acid (n=24), linked, D-alanine substituted  (cytosol)
   Genes: 1601_._10_._peg_._2088

264. isoheptadecanoyl-lipoteichoic acid synthesis (n=24), linked, glucose substituted, EC 2.4.1.52
   24 UDP-glucose + Isoheptadecanoyllipoteichoic acid (n=24), linked, unsubstituted => 24 UDP + Isoheptadecanoyllipoteichoic acid (n=24), linked, glucose substituted  (cytosol)

265. isoheptadecanoyl-lipoteichoic acid synthesis (n=24), linked, N-acetylglucosamine substituted, EC 2.7.8.-
   24 UDP-N-acetylglucosamine + Isoheptadecanoyllipoteichoic acid (n=24), linked, unsubstituted => 24 UDP + Isoheptadecanoyllipoteichoic acid (n=24), linked, N-acetyl-D-glucosamine  (cytosol)

266. Lysophospholipase L2 (2-acylglycerophosphotidate, n-C18:0), EC 3.1.1.5
   2 H+ + Glycerol-3-phosphate + ocdca => H2O + 2-octadecanoyl-sn-glycerol 3-phosphate  (cytosol)

267. Phospholipase A1 (phosphatidate, n-C18:0) (periplasm), EC 3.1.1.32
   H+ + ocdca + 2-octadecanoyl-sn-glycerol 3-phosphate => H2O + 1,2-dioctadecanoyl-sn-glycerol 3-phosphate  (cytosol)

268. S-adenosylmethione:2-demthylmenaquinone methyltransferase (menaquinone 7)
   S-Adenosyl-homocysteine + H+ + Menaquinone 7 => S-Adenosyl-L-methionine + 2dmmq7  (cytosol)

269. 1,4-dihydroxy-2-naphthoate octaprenyltransferase
   NADH + CO2 + PPi + H+ + 2dmmq7 => NAD + 1-4-Dihydroxy-2-naphthoate + all-trans-Heptaprenyl diphosphate  (cytosol)

270. biotin-carboxyl-carrier-protein:carbon-dioxide ligase (ADP-forming), EC 6.3.4.14
   ATP + H2CO3 + Holo-[carboxylase] <=> ADP + Phosphate + H+ + Carboxybiotin-carboxyl-carrier protein  (cytosol)
   Genes: 1601_._10_._peg_._1 and 1601_._10_._peg_._577 and 1601_._10_._peg_._579

271. Acetyl-CoA:carbon-dioxide ligase (ADP-forming), EC 6.4.1.2
   Acetyl-CoA + Carboxybiotin-carboxyl-carrier protein => Malonyl-CoA + Holo-[carboxylase]  (cytosol)
   Genes: 1601_._10_._peg_._575 and 1601_._10_._peg_._576

272. glycogen synthase (ADPGlc), EC 2.4.1.21
   ADPglucose + glycogen(n-1) <=> ADP + Glycogen  (cytosol)
   Genes: 1601_._10_._peg_._468

273. 1,4-alpha-glucan-branching enzyme
   Phosphate + Glycogen <=> Glucose-1-phosphate + glycogen(n-1)  (cytosol)
   Genes: 1601_._10_._peg_._467